Streptomycin biosynthesis in Helicobacter pylori Rif2
Subsystem of Path2Models BMID000000142817, a genome-scale metabolic model of Helicobacter pylori Rif2. It holds 2 reactions and 2 genes.
The model assigns no subsystems; reactions are grouped by the KEGG pathway of their KEGG reaction, so a group may be only a fragment of its pathway. Arrows are two-way because the pipeline did not curate directions.

reaction | equation | compartment | EC | gene rule | PMID
ATP:D-glucose 6-phosphotransferase | H(+) + beta-D-glucose 6-phosphate(2-) + ADP <=> ATP + D-glucopyranose | intracellular | 2.7.1.1, 2.7.1.2 | C730_05690 | -
alpha-D-Glucose 1-phosphate 1,6-phosphomutase | beta-D-glucose 6-phosphate(2-) <=> alpha-D-glucose 1-phosphate(2-) | intracellular | 5.4.2.2, 5.4.2.5 | C730_06600 | -